1321939.6 (emmamglass/PATHGENN): Glyoxylate and dicarboxylate metabolism
Organism: Helicobacter pylori UM037
6 reactions and 12 genes.
The model file names no subsystems; reactions are grouped by the subsystem or pathway that their identifiers have in BiGG, VMH, KEGG or MetaCyc, so a group may be only a fragment of its pathway.
Identifiers like ftq:RO31_1351 are KEGG genes, often of other species, which seem to stand in for this genome's matching genes.

1. (S)-2-Hydroxy-Acid Oxidase (rxn34231_c), EC 1.1.3.15
   Glycolate + O2 → H2O2 + Glyoxalate  (cytosol)
   Genes: ftq:RO31_1351 or ddl:Desdi_1809 or hpj:jhp_0459 or hpg:HPG27_467 or hpyi:K750_05645 or dao:Desac_0637

2. 2-Keto-4-Hydroxyglutaric Aldolase (rxn18964_c), EC 4.1.3.16, 4.1.3.42
   4-Hydroxy-2-oxoglutarate ⇌ Pyruvate + Glyoxalate  (cytosol)
   Genes: hpyi:K750_07090

3. Glycolate dehydrogenase (NAD) (rxn34300_c), EC 1.1.1.26, 1.1.1.29, 1.1.99.14
   NAD + Glycolate ⇌ NADH + Glyoxalate + H+  (cytosol)
   Genes: hpyi:K750_09420

4. CAT (rxn31381_c), EC 1.11.1.21, 1.11.1.6
   2 H2O2 → 2 H2O + O2  (cytosol)
   Genes: hpyi:K750_03890 or hpyi:K750_04580

5. Formyltetrahydrofolate Hydrolase (rxn32194_c), EC 3.5.1.10
   H2O + 10-Formyltetrahydrofolate ⇌ Formate + H+ + Tetrahydrofolate  (cytosol)
   Genes: hpyi:K750_01285

6. Nad+ Oxidoreductase (rxn33328_c), EC 1.17.1.9, 1.2.1.2
   NAD + Formate → NADH + CO2  (cytosol)
   Genes: ade:Adeh_3756